290338.8 (emmamglass/ProbioticsAndWomensHealth): Aminobenzoate degradation
Organism: Citrobacter koseri ATCC BAA-895
7 reactions and 14 genes.
The model file names no subsystems; reactions are grouped by the subsystem or pathway that their identifiers have in BiGG, VMH, KEGG or MetaCyc, so a group may be only a fragment of its pathway.
Identifiers like pstg:E8M01_18255 are KEGG genes, often of other species, which seem to stand in for this genome's matching genes.

reaction | equation | compartment | EC | gene rule | PMID
rxn03969_c: vanillin:NAD oxidoreductase | Vanillin + H2O + NAD <-> Vanillate + NADH + 2 H+ | cytosol | 1.2.1.67 | pstg:E8M01_18255 or phr:C6569_00880 | -
rxn00921_c: 4-Hydroxybenzoate Carboxy-Lyase (Phenol-Forming) | 4-Hydroxybenzoate + H+ -> Phenol + CO2 | cytosol | 4.1.1.61 | cko:CKO_00475 or cko:CKO_04098 or cko:CKO_04097 or cko:CKO_04096 | -
rxn03869_c: Acylamide aminohydrolase | Benzamide + H2O -> Benzoate + NH3 | cytosol | 3.5.1.4 | ecp:ECP_1969 or lagg:B0E33_10030 | -
rxn07623_c: 3-hydroxy-5-oxohexanoyl-CoA:acetate CoA-transferase | 3-Hydroxy-5-oxohexanoate + Acetyl-CoA <-> 3-Hydroxy-5-oxohexanoyl-CoA + Acetate | cytosol | 2.8.3.-, 2.8.3.8 | cko:CKO_00547 or cko:CKO_00548 | -
rxn07479_c: (S)-2-Hydroxy-2-Phenylacetate:Acceptor 2-Oxidoreductase | (S)-Mandelate + FMN <-> FMNH2 + Benzoylformate | cytosol | 1.1.99.31 | bhm:D558_0941 | -
rxn01034_c: Benzoyl phosphate phosphohydrolase | Benzoyl phosphate + H2O -> Phosphate + H+ + Benzoate | cytosol | 3.6.1.7 | cko:CKO_02098 or rmr:Rmar_1812 | -
rxn27618_c: 4-Nitrophenylphosphatase | 4-Nitrophenyl phosphate + H2O <-> PNP + Phosphate | cytosol | 3.1.3.1, 3.1.3.2, 3.1.3.41 | hbo:Hbor_33150 | -